Fructose and mannose metabolism in Saccharomyces cerevisiae S288C
Subsystem of Model Exported from COBRA Toolbox (hongzhonglu/yeast_GEM_multi_omics_analysis), a genome-scale metabolic model of Saccharomyces cerevisiae S288C. It holds 8 reactions and 9 genes.

reaction | equation | compartment | EC | gene rule | PMID
r_0722: mannose-1-phosphate guanylyltransferase | D-mannose 1-phosphate + GTP + H+ -> diphosphate + GDP-alpha-D-mannose | cytoplasm | - | PSA1 | -
r_0902: phosphomannomutase | D-mannose 1-phosphate <-> D-mannose 6-phosphate | cytoplasm | - | SEC53 | -
r_0723: mannose-6-phosphate isomerase | D-mannose 6-phosphate <-> D-fructose 6-phosphate | cytoplasm | - | PMI40 | -
r_0090: 6-phosphofructo-2-kinase | ATP + D-fructose 6-phosphate -> ADP + beta-D-fructose 2,6-bisphosphate + H+ | cytoplasm | - | PFK26 or PFK27 | -
r_0448: fructose-2,6-bisphosphate 2-phosphatase | beta-D-fructose 2,6-bisphosphate + H2O -> D-fructose 6-phosphate + phosphate | cytoplasm | - | YLR345W or FBP26 | -
r_1797: fructose-1-phosphate kinase | ATP + D-fructose 1-phosphate -> ADP + D-fructose 1,6-bisphosphate + H+ | cytoplasm | - | - | -
r_4282: ATP:D-fructose-6-phosphate 2-phosphotransferase | ATP + beta-D-Fructose 6-phosphate -> ADP + beta-D-fructose 2,6-bisphosphate + H+ | cytoplasm | - | YLR345W | -
r_4748: D-glyceraldehyde kinase | ATP + D-glyceraldehyde -> ADP + glyceraldehyde 3-phosphate + H+ | cytoplasm | - | DAK1 or DAK2 | -